Glycerophospholipid metabolism in Sphaerochaeta pleomorpha (strain ATCC BAA-1885 / DSM 22778 / Grapes)
Subsystem of Path2Models BMID000000141182, a genome-scale metabolic model of Sphaerochaeta pleomorpha (strain ATCC BAA-1885 / DSM 22778 / Grapes). It holds 12 reactions and 13 genes.
The model assigns no subsystems; reactions are grouped by the KEGG pathway of their KEGG reaction, so a group may be only a fragment of its pathway. Arrows are two-way because the pipeline did not curate directions.

1. CDP-diacylglycerol:L-serine 3-phosphatidyltransferase (MNXR58187_i), EC 2.7.8.8
   H(+) + CMP + 3-sn-phosphatidyl-L-serine ⇌ a CDP-diacylglycerol + L-serine  (intracellular)
   Genes: SpiGrapes_2890

2. CTP:phosphatidate cytidyltransferase (MNXR5890_i), EC 2.7.7.41
   H(+) + diphosphate(3-) + a CDP-diacylglycerol ⇌ H(+) + a 1,2-diacylglycerol-3-phosphate + CTP(3-)  (intracellular)
   Genes: SpiGrapes_0647

3. acyl-CoA:1-acyl-sn-glycerol-3-phosphate 2-O-acyltransferase (MNXR7806_i), EC 2.3.1.51
   a 1,2-diacylglycerol-3-phosphate + CoA ⇌ 1-acyl-sn-glycerol 3-phosphate + acyl-CoA  (intracellular)
   Genes: SpiGrapes_0060 or SpiGrapes_0302 or SpiGrapes_1175

4. CDP-diacylglycerol:sn-glycerol-3-phosphate 3-phosphatidyltransferase (MNXR1099_i), EC 2.7.8.5
   H(+) + CMP + 3-(3-sn-phosphatidyl)-sn-glycerol 1-phosphate ⇌ a CDP-diacylglycerol + sn-glycerol 3-phosphate(2-)  (intracellular)
   Genes: SpiGrapes_2096

5. CDP-diacylglycerol:phosphatidylglycerol 3-phosphatidyltransferase (MNXR59314_i), EC 2.7.8.-, 2.7.8.5
   H(+) + CMP + a cardiolipin ⇌ a CDP-diacylglycerol + sn-glycerol 3-phosphate(2-)  (intracellular)
   Genes: SpiGrapes_1099

6. sn-Glycero-3-phosphoethanolamine glycerophosphohydrolase (MNXR2803_i), EC 3.1.4.2, 3.1.4.46
   H2O + sn-glycero-3-phosphoethanolamine zwitterion ⇌ H(+) + ethanolamine + sn-glycerol 3-phosphate(2-)  (intracellular)
   Genes: SpiGrapes_0959 or SpiGrapes_1145 or SpiGrapes_1872 or SpiGrapes_2492

7. L-1-phosphatidylethanolamine:L-serine phosphatidyltransferase (MNXR57369_i), EC 2.7.8.29
   ethanolamine + 3-sn-phosphatidyl-L-serine ⇌ sn-glycero-3-phosphoethanolamine zwitterion + L-serine  (intracellular)
   Genes: SpiGrapes_2888

8. Phsophatidyl-L-serine carboxy-lyase (MNXR56304_i), EC 4.1.1.65
   H(+) + 3-sn-phosphatidyl-L-serine ⇌ CO(2) + sn-glycero-3-phosphoethanolamine zwitterion  (intracellular)
   Genes: SpiGrapes_2888

9. sn-Glycerol-3-phosphate:NAD+ 2-oxidoreductase (MNXR2438_i), EC 1.1.1.261, 1.1.1.8, 1.1.1.94
   H(+) + NADH(2-) + glycerone phosphate ⇌ sn-glycerol 3-phosphate(2-) + NAD(+)  (intracellular)
   Genes: SpiGrapes_1388

10. sn-Glycerol-3-phosphate:NADP+ 2-oxidoreductase (MNXR2439_i), EC 1.1.1.261, 1.1.1.94
   H(+) + NADPH + glycerone phosphate ⇌ NADP(+) + sn-glycerol 3-phosphate(2-)  (intracellular)
   Genes: SpiGrapes_1388

11. sn-Glycero-3-phosphocholine glycerophosphohydrolase (MNXR2802_i), EC 3.1.4.2, 3.1.4.46
   H2O + L-alpha-glycerophosphocholine ⇌ H(+) + sn-glycerol 3-phosphate(2-) + choline  (intracellular)
   Genes: SpiGrapes_0959 or SpiGrapes_1145 or SpiGrapes_1872 or SpiGrapes_2492

12. R07390 (MNXR56282_i), EC 2.7.8.-
   alditol + a cardiolipin ⇌ 2 sn-glycerol 3-phosphate(2-)  (intracellular)
   Genes: SpiGrapes_1099

Genes: SpiGrapes_2890, SpiGrapes_0060, SpiGrapes_0302, SpiGrapes_1175, SpiGrapes_0959, SpiGrapes_1145, SpiGrapes_1872, SpiGrapes_2492, SpiGrapes_1388, SpiGrapes_0647, SpiGrapes_2888, SpiGrapes_2096, SpiGrapes_1099